One subsystem of AGORA2 Sarcina nov ERR171270, a genome-scale metabolic model of Sarcina nov ERR171270, version 2.01: 3 reactions and 10 genes.

1. prephenate dehydrogenase, EC 1.3.1.12
   NAD+ + Prephenate → 3-(4-hydroxyphenyl)pyruvate + CO2 + NADH  (cytosol)
   Genes: ERR171270.contigs.RAST.CDS.3338

2. Tyrosine Transaminase, EC 2.6.1.1, 2.6.1.5, 2.6.1.57, 2.6.1.9
   2-Oxoglutarate + L-tyrosine ⇌ 3-(4-hydroxyphenyl)pyruvate + L-glutamate  (cytosol)
   Genes: (ERR171270.contigs.RAST.CDS.2494 or ERR171270.contigs.RAST.CDS.2655 or ERR171270.contigs.RAST.CDS.2954 or ERR171270.contigs.RAST.CDS.368 or ERR171270.contigs.RAST.CDS.40 or ERR171270.contigs.RAST.CDS.485 or ERR171270.contigs.RAST.CDS.2491 or ERR171270.contigs.RAST.CDS.3253) or ERR171270.contigs.RAST.CDS.2491 or (ERR171270.contigs.RAST.CDS.3036 and unknown gene)

3. PrephenateNADP+ oxidoreductase(decarboxylating), EC 1.3.1.13
   NADP+ + Prephenate → 3-(4-hydroxyphenyl)pyruvate + CO2 + NADPH  (cytosol)
   Genes: ERR171270.contigs.RAST.CDS.3338

Subsystem: Tyrosine metabolism